One subsystem of Limosilactobacillus_vaginalis_MAG_02_testmultiplegenomes (TheMEMOLab/SalmonMicrobialGenomeAtlas_SMGA), a genome-scale metabolic model of Limosilactobacillus vaginalis: 8 reactions and 9 genes.

1. acyl-carrier protein synthase, EC 2.7.8.7
   apoprotein + CoA -> acyl carrier protein + H+ + adenosine 3,5-bismonophosphate(4-)  (cytosol)
   Genes: Limosilactobacillus_vaginalis_MAG_02__testmultiplegenomes.RAST.CDS.924

2. Dephospho Coenzyme A Kinase, EC 2.7.1.24
   ATP + Dephospho-CoA -> ADP + CoA + H+  (cytosol)
   Genes: Limosilactobacillus_vaginalis_MAG_02__testmultiplegenomes.RAST.CDS.170

3. 2 dehydropantoate 2 reductase
   2-Dehydropantoate + H+ + NADPH <-> NADP+ + (R)-Pantoate  (cytosol)
   Genes: Limosilactobacillus_vaginalis_MAG_02__testmultiplegenomes.RAST.CDS.607 or Limosilactobacillus_vaginalis_MAG_02__testmultiplegenomes.RAST.CDS.299

4. Pantothenate Kinase, EC 2.7.1.33
   ATP + (R)-Pantothenate -> D-4-Phosphopantothenate + ADP + H+  (cytosol)
   Genes: Limosilactobacillus_vaginalis_MAG_02__testmultiplegenomes.RAST.CDS.202 or Limosilactobacillus_vaginalis_MAG_02__testmultiplegenomes.RAST.CDS.476

5. Phosphopantothenate-Cysteine Ligase, EC 6.3.2, 6.3.2.5
   D-4-Phosphopantothenate + ATP + L-cysteine -> N-((R)-4-Phosphopantothenoyl)-L-cysteine + AMP + H+ + Diphosphate  (cytosol)
   Genes: Limosilactobacillus_vaginalis_MAG_02__testmultiplegenomes.RAST.CDS.1197 or Limosilactobacillus_vaginalis_MAG_02__testmultiplegenomes.RAST.CDS.360 or Limosilactobacillus_vaginalis_MAG_02__testmultiplegenomes.RAST.CDS.361

6. Phosphopantothenoylcysteine Decarboxylase, EC 4.1.1.36
   N-((R)-4-Phosphopantothenoyl)-L-cysteine + H+ -> CO2 + Pantetheine 4-phosphate  (cytosol)
   Genes: Limosilactobacillus_vaginalis_MAG_02__testmultiplegenomes.RAST.CDS.1197 or Limosilactobacillus_vaginalis_MAG_02__testmultiplegenomes.RAST.CDS.360 or Limosilactobacillus_vaginalis_MAG_02__testmultiplegenomes.RAST.CDS.361

7. ATP:Pantothenate 4-Phosphotransferase
   ATP + pantetheine <-> ADP + H+ + Pantetheine 4-phosphate  (cytosol)
   Genes: Limosilactobacillus_vaginalis_MAG_02__testmultiplegenomes.RAST.CDS.202 or Limosilactobacillus_vaginalis_MAG_02__testmultiplegenomes.RAST.CDS.476

8. (R)-4-Phosphopantothenate:L-Cysteine Ligase Ec:6.3.2.5
   D-4-Phosphopantothenate + CTP + L-cysteine -> N-((R)-4-Phosphopantothenoyl)-L-cysteine + CMP + H+ + Diphosphate  (cytosol)
   Genes: Limosilactobacillus_vaginalis_MAG_02__testmultiplegenomes.RAST.CDS.361 or Limosilactobacillus_vaginalis_MAG_02__testmultiplegenomes.RAST.CDS.360 or Limosilactobacillus_vaginalis_MAG_02__testmultiplegenomes.RAST.CDS.1197

Genes: Limosilactobacillus_vaginalis_MAG_02__testmultiplegenomes.RAST.CDS.924, Limosilactobacillus_vaginalis_MAG_02__testmultiplegenomes.RAST.CDS.170, Limosilactobacillus_vaginalis_MAG_02__testmultiplegenomes.RAST.CDS.607, Limosilactobacillus_vaginalis_MAG_02__testmultiplegenomes.RAST.CDS.299, Limosilactobacillus_vaginalis_MAG_02__testmultiplegenomes.RAST.CDS.202, Limosilactobacillus_vaginalis_MAG_02__testmultiplegenomes.RAST.CDS.476, Limosilactobacillus_vaginalis_MAG_02__testmultiplegenomes.RAST.CDS.1197, Limosilactobacillus_vaginalis_MAG_02__testmultiplegenomes.RAST.CDS.360, Limosilactobacillus_vaginalis_MAG_02__testmultiplegenomes.RAST.CDS.361

Subsystem: CoA synthesis